One subsystem of filtered-Reactions.tbl (DriesClose/Validation-PaRMMoSaHN), a genome-scale metabolic model of an organism or community that the file does not name: 4 reactions and 10 genes.

- 2-Oxoglutarate + L-Leucine <-> L-Glutamate + 4MOP in the cytosol. L-Leucine:2-oxoglutarate aminotransferase (EC 2.6.1.42), encoded by OCPOBL_25670.
- 2-Oxoglutarate + L-Valine <-> L-Glutamate + 3-Methyl-2-oxobutanoate in the cytosol. L-Valine:2-oxoglutarate aminotransferase (EC 2.6.1.42), encoded by OCPOBL_25670.
- 2-Oxoglutarate + L-Isoleucine <-> L-Glutamate + 3MOP in the cytosol. L-Isoleucine:2-oxoglutarate aminotransferase (EC 2.6.1.42), encoded by OCPOBL_25670.
- CoA + 2-Oxobutyrate + 2 Oxidizedferredoxin -> CO2 + H+ + Propionyl-CoA + 2 Reducedferredoxin in the cytosol. 2-oxobutanoate:ferredoxin 2-oxidoreductase (CoA-propionylating) (EC 1.2.7.1, 1.2.7.2), encoded by (OCPOBL_00450 or OCPOBL_19105 or OCPOBL_28265) and (OCPOBL_00455 or OCPOBL_19100 or OCPOBL_28270) and (OCPOBL_03960 or OCPOBL_26950) and OCPOBL_25175.

Genes: OCPOBL_25670, OCPOBL_00450, OCPOBL_19105, OCPOBL_28265, OCPOBL_00455, OCPOBL_19100, OCPOBL_28270, OCPOBL_03960, OCPOBL_26950, OCPOBL_25175

Subsystem: L-leucine degradation V (oxidative Stickland reaction)